Bacillus_subtilis_subsp__subtilis_str__168_SEED_model (cdanielmachado/carveme_paper): Pantothenate and CoA biosynthesis
Organism: Bacillus subtilis
13 reactions and 12 genes.
The model file names no subsystems; reactions are grouped by the subsystem or pathway that their identifiers have in BiGG, VMH, KEGG or MetaCyc, so a group may be only a fragment of its pathway.

reaction | equation | compartment | EC | gene rule | PMID
CoA:apo-[acyl-carrier-protein] pantetheinephosphotransferase | CoA + apo-ACP ⇌ Adenosine 3-5-bisphosphate + ACP | cytosol_0 | 2.7.8.-, 2.7.8.7 | acpS [BSU04620] | -
ATP:pantothenate 4'-phosphotransferase | ATP + PAN ⇌ ADP + H+ + 4-phosphopantothenate | cytosol_0 | 2.7.1.33 | coaX [BSU00700] or coaA [BSU23760] or coaA [BSU23760] | -
4 Phosphopantothenate L cysteine ligase | CTP + L-Cysteine + 4-phosphopantothenate → PPi + CMP + 2 H+ + (R)-4'-Phosphopantothenoyl-L-cysteine | cytosol_0 | 6.3.2.5 | coaBC [BSU15700] | -
ATP:pantothenate 4'-phosphotransferase | ATP + N-Pantothenoylcysteine ⇌ ADP + H+ + (R)-4'-Phosphopantothenoyl-L-cysteine | cytosol_0 | 2.7.1.33 | coaA [BSU23760] | -
N-[(R)-4'-Phosphopantothenoyl]-L-cysteine carboxy-lyase | H+ + (R)-4'-Phosphopantothenoyl-L-cysteine → CO2 + Phosphopantetheine | cytosol_0 | 4.1.1.36 | coaBC [BSU15700] and coaBC [BSU15700] | -
ATP:pantetheine-4'-phosphate adenylyltransferase | ATP + Phosphopantetheine ⇌ PPi + Dephospho-CoA | cytosol_0 | 2.7.7.3 | coaD [BSU15020] or spmH [BSU07270] | -
ATP:dephospho-CoA 3'-phosphotransferase | ATP + Dephospho-CoA → ADP + CoA + H+ | cytosol_0 | 2.7.1.24 | coaE [BSU29060] | -
ATP:pantothenate 4'-phosphotransferase | ATP + Pantetheine ⇌ ADP + H+ + Phosphopantetheine | cytosol_0 | 2.7.1.33, 2.7.1.34 | coaA [BSU23760] | -
4 Phosphopantothenate L cysteine ligase | ATP + L-Cysteine + 4-phosphopantothenate → PPi + AMP + 2 H+ + (R)-4'-Phosphopantothenoyl-L-cysteine | cytosol_0 | 6.3.2.5, 6.3.2.51 | coaBC [BSU15700] | -
Pantoate NADP plus 2 oxidoreductase | NADP + Pantoate ⇌ NADPH + H+ + 2-Dehydropantoate | cytosol_0 | 1.1.1.169 | ilvC [BSU28290] or (panE [BSU14440] or panE [BSU15110]) or (panE [BSU14440] or panE [BSU15110]) | -
5 10 Methylenetetrahydrofolate 3 methyl 2 oxobutanoate hydroxymethyltransferase | H2O + 3-Methyl-2-oxobutanoate + 5-10-Methylenetetrahydrofolate ⇌ Tetrahydrofolate + 2-Dehydropantoate | cytosol_0 | 2.1.2.11 | panB [BSU22430] or purH [BSU06520] | -
2,3-Dihydroxy-3-methylbutanoate:NADP+ oxidoreductase (isomerizing) | NADPH + H+ + ALCTT ⇌ NADP + 2,3-Dihydroxy-isovalerate | cytosol_0 | 1.1.1.86 | ilvC [BSU28290] or ilvC [BSU28290] | -
2,3-Dihydroxy-3-methylbutanoate hydro-lyase | 2,3-Dihydroxy-isovalerate → H2O + 3-Methyl-2-oxobutanoate | cytosol_0 | 4.2.1.9 | ilvD [BSU21870] | -

Genes: coaBC, ilvD, coaE, coaD, spmH, acpS, coaX, coaA, ilvC, panE, panB, purH